universe_bacteria (cdanielmachado/carveme): Galactose metabolism
Organism: an organism or community that the file does not name
7 reactions.
The model file names no subsystems; reactions are grouped by the subsystem or pathway that their identifiers have in BiGG, VMH, KEGG or MetaCyc, so a group may be only a fragment of its pathway.

reaction | equation | compartment | EC | gene rule | PMID
Galactose-6-phosphate isomerase | D-Galactose 6-phosphate ⇌ D-Tagatose 6-phosphate | cytosol | - | - | -
CT6PT | CTP + D-Tagatose 6-phosphate → CDP + H+ + D-Tagatose 1,6-biphosphate | cytosol | - | - | -
IT6PT | ITP + D-Tagatose 6-phosphate → H+ + IDP + D-Tagatose 1,6-biphosphate | cytosol | - | - | -
UT6PT | D-Tagatose 6-phosphate + UTP → H+ + D-Tagatose 1,6-biphosphate + UDP | cytosol | - | - | -
Aldose 1-epimerase (galactose) | Beta D-Galactose → D-Galactose | cytosol | 5.1.3.3 | - | -
Galactose 1 phosphate uridylyltransferase | Alpha-D-Galactose 1-phosphate + H+ + UTP ⇌ Diphosphate + UDPgalactose | cytosol | 2.7.7.10, 2.7.7.64 | - | -
Raffinose galactohydrolase | H2O + Raffinose → D-Galactose + Sucrose | cytosol | 3.2.1.22 | - | -